Biosynthesis of secondary metabolites - Nicotiana tomentosiformis (part 5 of 5)
KEGG pathway nto01110
Organism: Nicotiana tomentosiformis (Eukaryotes > Plants > Eudicots > Nightshade family)
The steps and any description are KEGG's general ones. This genome's genes are matched to them by orthology.

[Further reactions]
- O-Phospho-L-homoserine <=> L-Cystathionine. O-Phospho-L-homoserine + L-Cysteine <=> L-Cystathionine + Orthophosphate (R13363, EC 2.5.1.160). Catalysed by plant cystathionine gamma-synthase: 104089663, 104097273, 104119212.
- L-Threonine <=> Glycine. L-Threonine <=> Glycine + Acetaldehyde (R00751, EC 4.1.2.48). Catalysed by threonine aldolase: 104121285.
- L-Threonine <=> 2-Oxobutanoate. L-Threonine <=> 2-Oxobutanoate + Ammonia (R00996, EC 4.3.1.19). Catalysed by threonine dehydratase: 104087986, 104090034, 104090314.
- Daidzein <=> 2'-Hydroxydaidzein. Daidzein + [Reduced NADPH---hemoprotein reductase] + Oxygen <=> 2'-Hydroxydaidzein + [Oxidized NADPH---hemoprotein reductase] + H2O (R06606, EC 1.14.14.90). Catalysed by isoflavone/4'-methoxyisoflavone 2'-hydroxylase: 104120546.
- Pseudobaptigenin <=> 2',7-Dihydroxy-4',5'-methylenedioxyisoflavone. Pseudobaptigenin + [Reduced NADPH---hemoprotein reductase] + Oxygen <=> 2',7-Dihydroxy-4',5'-methylenedioxyisoflavone + [Oxidized NADPH---hemoprotein reductase] + H2O (R07746, EC 1.14.14.90). Catalysed by isoflavone/4'-methoxyisoflavone 2'-hydroxylase: 104120546.
- Abscisate <=> 8'-Hydroxyabscisate. Abscisate + [Reduced NADPH---hemoprotein reductase] + Oxygen <=> 8'-Hydroxyabscisate + [Oxidized NADPH---hemoprotein reductase] + H2O (R07202, EC 1.14.14.137). Catalysed by (+)-abscisic acid 8'-hydroxylase: 104090891, 104098186, 104103201, 104105791.
- dTDP-L-rhamnose <=> dTDP-4-oxo-6-deoxy-D-glucose. dTDP-L-rhamnose + NADP+ <=> dTDP-4-oxo-6-deoxy-D-glucose + NADPH + H+ (R08935, EC 1.1.1.-). Catalysed by 3,5-epimerase/4-reductase: 104112154.
- Geranyl diphosphate <=> Myrcene. Geranyl diphosphate <=> Myrcene + Diphosphate (R02009, EC 4.2.3.15). Catalysed by (-)-camphene/tricyclene/(4S)-limonene/myrcene synthase: 104090536.
- Geranyl diphosphate <=> (S)-Limonene. Geranyl diphosphate <=> (S)-Limonene + Diphosphate (R02013, EC 4.2.3.16). Catalysed by (-)-camphene/tricyclene/(4S)-limonene/myrcene synthase: 104090536.
- (6E)-8-Hydroxygeraniol <=> (6E)-8-Oxogeranial. (6E)-8-Hydroxygeraniol + 2 NADP+ <=> (6E)-8-Oxogeranial + 2 NADPH + 2 H+ (R08499, EC 1.1.1.324). Catalysed by 8-hydroxygeraniol dehydrogenase: 104089646, 104103376, 104108069, 104114759, 104114760.
- Geranyl diphosphate <=> all-trans-Nonaprenyl diphosphate. Geranyl diphosphate + 7 Isopentenyl diphosphate <=> all-trans-Nonaprenyl diphosphate + 7 Diphosphate (R09250, EC 2.5.1.84). Catalysed by all-trans-nonaprenyl-diphosphate synthase: 104101158.
- delta-Carotene <=> epsilon-Carotene (R07840, EC 5.5.1.18). Catalysed by lycopene epsilon-cyclase: 104113690.
- beta-Carotene <=> 9-cis-beta-Carotene (R10282, EC 5.2.1.14). Catalysed by beta-carotene isomerase: 104096483.
- 9-cis-beta-Carotene <=> 9-cis-10'-Apo-beta-carotenal. 9-cis-beta-Carotene + Oxygen <=> 9-cis-10'-Apo-beta-carotenal + beta-Ionone (R10557, EC 1.13.11.68). Catalysed by 9-cis-beta-carotene 9',10'-cleaving dioxygenase: 104089452.
- 9-cis-10'-Apo-beta-carotenal <=> Carlactone. 9-cis-10'-Apo-beta-carotenal + 2 Oxygen <=> Carlactone + (2E,4E,6E)-7-Hydroxy-4-methylhepta-2,4,6-trienal (R10558, EC 1.13.11.69). Catalysed by carlactone synthase / all-trans-10'-apo-beta-carotenal 13,14-cleaving dioxygenase: 104117083.
- Links Echinenone and 3'-Hydroxyechinenone. Echinenone + 2 Reduced ferredoxin + H+ + Oxygen <=> 3'-Hydroxyechinenone + 2 Oxidized ferredoxin + H2O (R07561, EC 1.14.15.24). Catalysed by beta-carotene 3-hydroxylase: 104084745, 104089002.
- Links 3'-Hydroxyechinenone and Adonixanthin. 3'-Hydroxyechinenone + 2 Reduced ferredoxin + H+ + Oxygen <=> Adonixanthin + 2 Oxidized ferredoxin + H2O (R07569, EC 1.14.15.24). Catalysed by beta-carotene 3-hydroxylase: 104084745, 104089002.
- Echinenone <=> 3-Hydroxyechinenone. Echinenone + 2 Reduced ferredoxin + H+ + Oxygen <=> 3-Hydroxyechinenone + 2 Oxidized ferredoxin + H2O (R07562, EC 1.14.15.24). Catalysed by beta-carotene 3-hydroxylase: 104084745, 104089002.
- 3-Hydroxyechinenone <=> Adonixanthin. 3-Hydroxyechinenone + 2 Reduced ferredoxin + H+ + Oxygen <=> Adonixanthin + 2 Oxidized ferredoxin + H2O (R07570, EC 1.14.15.24). Catalysed by beta-carotene 3-hydroxylase: 104084745, 104089002.
- Violaxanthin <=> Capsorubin (R07320, EC 5.3.99.8). Catalysed by capsanthin/capsorubin synthase: 104102870.
- Antheraxanthin <=> Capsanthin (R07321, EC 5.3.99.8). Catalysed by capsanthin/capsorubin synthase: 104102870.
- Dihydrokaempferol <=> Taxifolin. Dihydrokaempferol + [Reduced NADPH---hemoprotein reductase] + Oxygen <=> Taxifolin + [Oxidized NADPH---hemoprotein reductase] + H2O (R03124, EC 1.14.14.81, 1.14.14.82). Catalysed by flavonoid 3'-monooxygenase: 104093246; flavonoid 3',5'-hydroxylase: 104111783.
- Dihydrokaempferol <=> Kaempferol. Dihydrokaempferol + 2-Oxoglutarate + Oxygen <=> Kaempferol + Succinate + CO2 + H2O (R03126, EC 1.14.20.6). Catalysed by flavonol synthase: 104101386.
- Kaempferol <=> Quercetin. Kaempferol + [Reduced NADPH---hemoprotein reductase] + Oxygen <=> Quercetin + [Oxidized NADPH---hemoprotein reductase] + H2O (R06538, EC 1.14.14.81, 1.14.14.82). Catalysed by flavonoid 3'-monooxygenase: 104093246; flavonoid 3',5'-hydroxylase: 104111783.
- Kaempferol 3-O-glucoside <=> Kaempferol-3-O-rutinoside. Kaempferol 3-O-glucoside + UDP-L-rhamnose <=> Kaempferol-3-O-rutinoside + UDP (R12046, EC 2.4.1.159). Catalysed by flavonol-3-O-glucoside L-rhamnosyltransferase: 104084893.
- cis-3,4-Leucopelargonidin <=> Dihydrokaempferol. cis-3,4-Leucopelargonidin + 2-Oxoglutarate + Oxygen <=> Dihydrokaempferol + Succinate + CO2 + H2O (R06540, EC 1.14.20.4). Catalysed by anthocyanidin synthase: ANS.
- cis-3,4-Leucopelargonidin <=> Afzelechin. cis-3,4-Leucopelargonidin + NADPH + H+ <=> Afzelechin + NADP+ + H2O (R06615, EC 1.17.1.3). Catalysed by leucoanthocyanidin reductase: 104107265.
- Pelargonidin <=> Pelargonidin 3-O-glucoside. Pelargonidin + UDP-glucose <=> Pelargonidin 3-O-glucoside + UDP (R06534, EC 2.4.1.115). Catalysed by anthocyanidin 3-O-glucosyltransferase: 104093878, 104111088.
- Fe-coproporphyrin III <=> Coproporphyrin III. Fe-coproporphyrin III + 2 H+ <=> Coproporphyrin III + Fe2+ (R11329, EC 4.99.1.9). Catalysed by protoporphyrin/coproporphyrin ferrochelatase: 104116878, 104118904.
- Aminofructose 6-phosphate <=> Iminoerythrose 4-phosphate. Aminofructose 6-phosphate + D-Ribose 5-phosphate <=> Iminoerythrose 4-phosphate + Sedoheptulose 7-phosphate (R06590, EC 2.2.1.1). Catalysed by transketolase: 104088787, 104092676.
- Cadaverine <=> 5-Aminopentanal. Cadaverine + H2O + Oxygen <=> 5-Aminopentanal + Ammonia + Hydrogen peroxide (R06740, EC 1.4.3.21). Catalysed by primary-amine oxidase: 104090200, 104092056, 104092059, 104096221, 104100798, 104107599, 104110987.
- AMP <=> ADP. ADP + H2O <=> AMP + Orthophosphate (R00122, EC 3.6.1.5). Catalysed by apyrase: 104109227; apyrase: 104108290, 104110726, 104114034, 104116308.
- AMP <=> ADP. ATP + AMP <=> 2 ADP (R00127, EC 2.7.4.3). Catalysed by adenylate kinase: 104093343, 104098142, 104098574, 104099059, 104099169, 104099519, 104100615, 104104538, 104115413; adenylate kinase: 104089955, 104103531.
- AMP <=> IMP. AMP + H2O <=> IMP + Ammonia (R00181, EC 3.5.4.6). Catalysed by AMP deaminase: 104087739, 104108848.
- IMP <=> 1-(5'-Phosphoribosyl)-5-formamido-4-imidazolecarboxamide. IMP + H2O <=> 1-(5'-Phosphoribosyl)-5-formamido-4-imidazolecarboxamide (R01127, EC 3.5.4.10). Catalysed by phosphoribosylaminoimidazolecarboxamide formyltransferase / IMP cyclohydrolase: 104110552.
- IMP <=> Xanthosine 5'-phosphate. IMP + NAD+ + H2O <=> Xanthosine 5'-phosphate + NADH + H+ (R01130, EC 1.1.1.205). Catalysed by IMP dehydrogenase: 104110489.
- Xanthosine 5'-phosphate <=> Xanthine. Xanthosine 5'-phosphate + Diphosphate <=> Xanthine + 5-Phospho-alpha-D-ribose 1-diphosphate (R02142, EC 2.4.2.8). Catalysed by hypoxanthine phosphoribosyltransferase: 104118295.
- Xanthosine 5'-phosphate <=> Xanthosine. Xanthosine 5'-phosphate + H2O <=> Xanthosine + Orthophosphate (R02719, EC 3.1.3.5). Catalysed by 5'/3'-nucleotidase: 104086340, 104108863, 104109850, 104111622.
- L-Asparagine <=> L-Aspartate. L-Asparagine + H2O <=> L-Aspartate + Ammonia (R00485, EC 3.5.1.1). Catalysed by L-asparaginase / beta-aspartyl-peptidase: 104084639, 104092901, 104121386.
- Sulfate <=> Adenylyl sulfate. ATP + Sulfate <=> Diphosphate + Adenylyl sulfate (R00529, EC 2.7.7.4). Catalysed by 3'-phosphoadenosine 5'-phosphosulfate synthase: 104085069, 104092668, 104118011.
- L-Asparagine <=> L-Aspartate. ATP + L-Aspartate + L-Glutamine + H2O <=> AMP + Diphosphate + L-Asparagine + L-Glutamate (R00578, EC 6.3.5.4). Catalysed by asparagine synthase (glutamine-hydrolysing): 104094528, 104108920, 104114069.
- N-Acetylornithine <=> L-Ornithine. N-Acetylornithine + H2O <=> Acetate + L-Ornithine (R00669, EC 3.5.1.14, 3.5.1.16). Catalysed by acetylornithine deacetylase: 104113485; aminoacylase: 104103369, 104112374.
- (S)-Lactate <=> Pyruvate. (S)-Lactate + NAD+ <=> Pyruvate + NADH + H+ (R00703, EC 1.1.1.27). Catalysed by L-lactate dehydrogenase: 104094615, 104097700, 104114931.
- Ethanol <=> Acetaldehyde. Ethanol + NADP+ <=> Acetaldehyde + NADPH + H+ (R00746, EC 1.1.1.2). Catalysed by alcohol dehydrogenase (NADP+): 104097840, 104108274, 104112826.
- Ethanol <=> Acetaldehyde. Ethanol + NAD+ <=> Acetaldehyde + NADH + H+ (R00754, EC 1.1.1.1). Catalysed by alcohol dehydrogenase: 104101051, 104116335; S-(hydroxymethyl)glutathione dehydrogenase / alcohol dehydrogenase: 104100122, 104106353, 104118260, 104119691; alcohol dehydrogenase class-P: 104090195, 104115832.
- 5-Phosphoribosylamine <=> 5-Phospho-alpha-D-ribose 1-diphosphate. 5-Phosphoribosylamine + Diphosphate + L-Glutamate <=> L-Glutamine + 5-Phospho-alpha-D-ribose 1-diphosphate + H2O (R01072, EC 2.4.2.14). Catalysed by amidophosphoribosyltransferase: 104096577, 104104651.
- L-Leucine <=> 4-Methyl-2-oxopentanoate. L-Leucine + 2-Oxoglutarate <=> 4-Methyl-2-oxopentanoate + L-Glutamate (R01090, EC 2.6.1.42). Catalysed by branched-chain amino acid aminotransferase: 104090227, 104090228, 104093427, 104111592, 104112747, 104120092.
- Butanoyl-CoA <=> Crotonoyl-CoA. Butanoyl-CoA + FAD <=> FADH2 + Crotonoyl-CoA (R01175, EC 1.3.3.6, 1.3.8.7). Catalysed by acyl-CoA oxidase: 104094681, 104113196, 104114374, 104119660; acyl-CoA dehydrogenase: 104108785.
- L-Asparagine <=> 3-Cyano-L-alanine. L-Asparagine <=> 3-Cyano-L-alanine + H2O (R01267, EC 3.5.5.4, 4.2.1.65). Catalysed by beta-cyano-L-alanine hydratase/nitrilase: 104091838, 104099483.
- Phenyllactate <=> Phenylpyruvate. Phenyllactate + NAD+ <=> Phenylpyruvate + NADH + H+ (R01370, EC 1.1.1.237). Catalysed by hydroxyphenylpyruvate reductase: 104089553.
- Phenyllactate <=> Phenylpyruvate. Phenyllactate + NADP+ <=> Phenylpyruvate + NADPH + H+ (R01371, EC 1.1.1.237). Catalysed by hydroxyphenylpyruvate reductase: 104089553.
- alpha-D-Glucose <=> beta-D-Glucose (R01602, EC 5.1.3.3). Catalysed by aldose 1-epimerase: 104089908, 104108096, 104112518, 104115497, 104115498, 104115499, 104115500, 104115501.
- beta-D-Glucose <=> beta-D-Glucose 6-phosphate. ATP + beta-D-Glucose <=> ADP + beta-D-Glucose 6-phosphate (R01600, EC 2.7.1.1). Catalysed by hexokinase: 104097075, 104100202, 104100898, 104113874, 104114026, 104117042.
- alpha-D-Glucose <=> alpha-D-Glucose 6-phosphate. ATP + alpha-D-Glucose <=> ADP + alpha-D-Glucose 6-phosphate (R01786, EC 2.7.1.1). Catalysed by hexokinase: 104097075, 104100202, 104100898, 104113874, 104114026, 104117042.
- (S)-3-Hydroxybutanoyl-CoA <=> Acetoacetyl-CoA. (S)-3-Hydroxybutanoyl-CoA + NAD+ <=> Acetoacetyl-CoA + NADH + H+ (R01975, EC 1.1.1.35). Catalysed by enoyl-CoA hydratase/3-hydroxyacyl-CoA dehydrogenase: 104091880, 104098969, 104102803, 104114113, 104115085.
- 2-Hexaprenyl-3-methyl-5-hydroxy-6-methoxy-1,4-benzoquinone <=> Ubiquinone-6. 2-Hexaprenyl-3-methyl-5-hydroxy-6-methoxy-1,4-benzoquinone + S-Adenosyl-L-methionine <=> Ubiquinone-6 + S-Adenosyl-L-homocysteine (R02175, EC 2.1.1.64). Catalysed by polyprenyldihydroxybenzoate methyltransferase / 3-demethylubiquinol 3-O-methyltransferase: 104098748.
- N-Acetylornithine <=> N-Acetyl-L-glutamate 5-semialdehyde. N-Acetylornithine + 2-Oxoglutarate <=> N-Acetyl-L-glutamate 5-semialdehyde + L-Glutamate (R02283, EC 2.6.1.11). Catalysed by acetylornithine aminotransferase: 104118812.
- Cinnamaldehyde <=> Cinnamoyl-CoA. Cinnamaldehyde + CoA + NADP+ <=> Cinnamoyl-CoA + NADPH + H+ (R02506, EC 1.2.1.44). Catalysed by cinnamoyl-CoA reductase: 104090926, 104121164.
- (+)-Neomenthol <=> (-)-Menthone. (+)-Neomenthol + NADP+ <=> (-)-Menthone + NADPH + H+ (R02548, EC 1.1.1.208). Catalysed by (+)-neomenthol dehydrogenase: 104091200, 104107188, 104112399, 104112400.
- Prunasin <=> Mandelonitrile. Prunasin + H2O <=> Mandelonitrile + D-Glucose (R02558, EC 3.2.1.21). Catalysed by beta-glucosidase: 104090602, 104099451, 104108570, 104121503; beta-glucosidase: 104085852, 104091760, 104098373, 104102999, 104103000, 104104561, 104107187, 104111787, 104112704, 104114036; beta-glucosidase: 104094910, 104095654, 104097812, 104100272, 104100274, 104102377, 104109728, 104115299, 104115503, 104120252.
- Long-chain acyl-CoA <=> Long-chain fatty acid. Long-chain acyl-CoA + H2O <=> Long-chain fatty acid + CoA (R09450, EC 3.1.2.2). Catalysed by acyl-coenzyme A thioesterase 1/2/4: 104100056.
- Long-chain acyl-CoA <=> Wax ester (R09474, EC 2.3.1.20). Catalysed by diacylglycerol/phytol O-acyltransferase: 104103492, 104104112, 104104297.
- Long-chain acyl-CoA <=> Long-chain alcohol. Long-chain acyl-CoA + 2 NADPH + 2 H+ <=> Long-chain alcohol + 2 NADP+ + CoA (R10104, EC 1.2.1.84). Catalysed by alcohol-forming fatty acyl-CoA reductase: 104087731, 104104174, 104104175, 104105015, 104109623, 104112305, 104112306, 104120891.
- Long-chain alcohol <=> Wax ester. Long-chain acyl-CoA + Long-chain alcohol <=> CoA + Wax ester (R13459, EC 2.3.1.75). Catalysed by long-chain-alcohol O-fatty-acyltransferase: 104088461.
- Tropine <=> Tropinone. Tropine + NADP+ <=> Tropinone + NADPH + H+ (R02832, EC 1.1.1.206). Catalysed by tropinone reductase I: 104094669, 104095639, 104098055, 104105335, 104113256, 104114229, 104114688, 104120370.
- Prunasin <=> Amygdalin. Prunasin + D-Glucose <=> Amygdalin + H2O (R02985, EC 3.2.1.21). Catalysed by beta-glucosidase: 104090602, 104099451, 104108570, 104121503; beta-glucosidase: 104085852, 104091760, 104098373, 104102999, 104103000, 104104561, 104107187, 104111787, 104112704, 104114036; beta-glucosidase: 104094910, 104095654, 104097812, 104100272, 104100274, 104102377, 104109728, 104115299, 104115503, 104120252.
- (S)-3-Hydroxybutanoyl-CoA <=> Crotonoyl-CoA. (S)-3-Hydroxybutanoyl-CoA <=> Crotonoyl-CoA + H2O (R03026, EC 4.2.1.17). Catalysed by enoyl-CoA hydratase: 104110431; enoyl-CoA hydratase/3-hydroxyacyl-CoA dehydrogenase: 104091880, 104098969, 104102803, 104114113, 104115085.
- (S)-2-Methylbutanoyl-CoA <=> 2-Methylbut-2-enoyl-CoA. (S)-2-Methylbutanoyl-CoA + Acceptor <=> 2-Methylbut-2-enoyl-CoA + Reduced acceptor (R03172, EC 1.3.8.7). Catalysed by acyl-CoA dehydrogenase: 104108785.
- Links (S)-2-Methylbutanoyl-CoA and CoA. (S)-2-Methylbutanoyl-CoA + Enzyme N6-(dihydrolipoyl)lysine <=> CoA + [Dihydrolipoyllysine-residue (2-methylpropanoyl)transferase] S-(2-methylbutanoyl)dihydrolipoyllysine (R03174, EC 2.3.1.168). Catalysed by 2-oxoisovalerate dehydrogenase E2 component (dihydrolipoyl transacylase): 104113648.
- (R)-3-(4-Hydroxyphenyl)lactate <=> 3-(4-Hydroxyphenyl)pyruvate. (R)-3-(4-Hydroxyphenyl)lactate + NAD+ <=> 3-(4-Hydroxyphenyl)pyruvate + NADH + H+ (R03337, EC 1.1.1.237). Catalysed by hydroxyphenylpyruvate reductase: 104089553.
- (R)-3-(4-Hydroxyphenyl)lactate <=> 3-(4-Hydroxyphenyl)pyruvate. (R)-3-(4-Hydroxyphenyl)lactate + NADP+ <=> 3-(4-Hydroxyphenyl)pyruvate + NADPH + H+ (R03339, EC 1.1.1.237). Catalysed by hydroxyphenylpyruvate reductase: 104089553.
- Lathosterol <=> 5alpha-Cholest-8-en-3beta-ol (R03353, EC 5.3.3.5). Catalysed by cholestenol Delta-isomerase: 104085771.
- (3Z)-Phytochromobilin <=> Biliverdin. (3Z)-Phytochromobilin + 2 Oxidized ferredoxin <=> Biliverdin + 2 Reduced ferredoxin (R03678, EC 1.3.7.4). Catalysed by phytochromobilin:ferredoxin oxidoreductase: 104118127.
- 5-Phosphoribosylamine <=> 5'-Phosphoribosylglycinamide. ATP + 5-Phosphoribosylamine + Glycine <=> ADP + Orthophosphate + 5'-Phosphoribosylglycinamide (R04144, EC 6.3.4.13). Catalysed by phosphoribosylamine---glycine ligase: 104093275, 104117920.
- 5'-Phosphoribosylglycinamide <=> 5'-Phosphoribosyl-N-formylglycinamide. 10-Formyltetrahydrofolate + 5'-Phosphoribosylglycinamide <=> Tetrahydrofolate + 5'-Phosphoribosyl-N-formylglycinamide (R04325, EC 2.1.2.2). Catalysed by phosphoribosylglycinamide formyltransferase: 104109737.
- 5'-Phosphoribosyl-N-formylglycinamide <=> 2-(Formamido)-N1-(5'-phosphoribosyl)acetamidine. ATP + 5'-Phosphoribosyl-N-formylglycinamide + L-Glutamine + H2O <=> ADP + Orthophosphate + 2-(Formamido)-N1-(5'-phosphoribosyl)acetamidine + L-Glutamate (R04463, EC 6.3.5.3). Catalysed by phosphoribosylformylglycinamidine synthase: 104120405.
- 2-(Formamido)-N1-(5'-phosphoribosyl)acetamidine <=> Aminoimidazole ribotide. ATP + 2-(Formamido)-N1-(5'-phosphoribosyl)acetamidine <=> ADP + Orthophosphate + Aminoimidazole ribotide (R04208, EC 6.3.3.1). Catalysed by phosphoribosylformylglycinamidine cyclo-ligase: 104115492.
- 1-(5-Phospho-D-ribosyl)-5-amino-4-imidazolecarboxylate <=> Aminoimidazole ribotide. 1-(5-Phospho-D-ribosyl)-5-amino-4-imidazolecarboxylate <=> Aminoimidazole ribotide + CO2 (R04209, EC 4.1.1.21). Catalysed by phosphoribosylaminoimidazole carboxylase: 104116449.
- 1-(5-Phospho-D-ribosyl)-5-amino-4-imidazolecarboxylate <=> 1-(5'-Phosphoribosyl)-5-amino-4-(N-succinocarboxamide)-imidazole. ATP + 1-(5-Phospho-D-ribosyl)-5-amino-4-imidazolecarboxylate + L-Aspartate <=> ADP + Orthophosphate + 1-(5'-Phosphoribosyl)-5-amino-4-(N-succinocarboxamide)-imidazole (R04591, EC 6.3.2.6). Catalysed by phosphoribosylaminoimidazole-succinocarboxamide synthase: 104089770.
- 1-(5'-Phosphoribosyl)-5-amino-4-(N-succinocarboxamide)-imidazole <=> 1-(5'-Phosphoribosyl)-5-amino-4-imidazolecarboxamide. 1-(5'-Phosphoribosyl)-5-amino-4-(N-succinocarboxamide)-imidazole <=> Fumarate + 1-(5'-Phosphoribosyl)-5-amino-4-imidazolecarboxamide (R04559, EC 4.3.2.2). Catalysed by adenylosuccinate lyase: 104086292.
- 1-(5'-Phosphoribosyl)-5-amino-4-imidazolecarboxamide <=> 1-(5'-Phosphoribosyl)-5-formamido-4-imidazolecarboxamide. 10-Formyltetrahydrofolate + 1-(5'-Phosphoribosyl)-5-amino-4-imidazolecarboxamide <=> Tetrahydrofolate + 1-(5'-Phosphoribosyl)-5-formamido-4-imidazolecarboxamide (R04560, EC 2.1.2.3). Catalysed by phosphoribosylaminoimidazolecarboxamide formyltransferase / IMP cyclohydrolase: 104110552.
- (2S,3S)-3-Hydroxy-2-methylbutanoyl-CoA <=> 2-Methylbut-2-enoyl-CoA. (2S,3S)-3-Hydroxy-2-methylbutanoyl-CoA <=> 2-Methylbut-2-enoyl-CoA + H2O (R04204, EC 4.2.1.17). Catalysed by enoyl-CoA hydratase: 104110431.
- (-)-Jasmonic acid <=> Methyl jasmonate. S-Adenosyl-L-methionine + (-)-Jasmonic acid <=> S-Adenosyl-L-homocysteine + Methyl jasmonate (R05759, EC 2.1.1.141). Catalysed by jasmonate O-methyltransferase: 104112903.
- Divinyl chlorophyllide a <=> Chlorophyllide. Divinyl chlorophyllide a + NADPH + H+ <=> Chlorophyllide + NADP+ (R06272, EC 1.3.1.75). Catalysed by divinyl chlorophyllide a 8-vinyl-reductase: 104092779.
- Chlorophyllide <=> Protochlorophyllide. Chlorophyllide + NADP+ <=> Protochlorophyllide + NADPH + H+ (R03845, EC 1.3.1.33). Catalysed by protochlorophyllide reductase: 104089301, 104096631, 104117271.
- Protochlorophyllide <=> Divinylprotochlorophyllide. Divinylprotochlorophyllide + NADPH + H+ <=> Protochlorophyllide + NADP+ (R06896, EC 1.3.1.75). Catalysed by divinyl chlorophyllide a 8-vinyl-reductase: 104092779.
- Chlorophyllide <=> Chlorophyll a. Chlorophyll a + H2O <=> Chlorophyllide + Phytol (R05618, EC 3.1.1.14). Catalysed by chlorophyllase: 104085961, 104093037.
- Chlorophyll a <=> Pheophytin a. Chlorophyll a + 2 H+ <=> Pheophytin a + Magnesium cation (R08584, EC 4.99.1.10). Catalysed by magnesium dechelatase: 104097631, 104101412, 104101414, 104117176.
- Chlorophyllide <=> Chlorophyll a. Chlorophyllide + Phytyl diphosphate <=> Chlorophyll a + Diphosphate (R06284, EC 2.5.1.62). Catalysed by chlorophyll/bacteriochlorophyll a synthase: 104101203.
- Chlorophyllide <=> 7(1)-Hydroxychlorophyllide a. Chlorophyllide + Oxygen + NADPH + H+ <=> 7(1)-Hydroxychlorophyllide a + H2O + NADP+ (R08203, EC 1.14.13.122). Catalysed by chlorophyllide a oxygenase: 104116717, 104117902.
- 7(1)-Hydroxychlorophyllide a <=> Chlorophyllide b. 7(1)-Hydroxychlorophyllide a + Oxygen + NADPH + H+ <=> Chlorophyllide b + 2 H2O + NADP+ (R08204, EC 1.14.13.122). Catalysed by chlorophyllide a oxygenase: 104116717, 104117902.
- Chlorophyllide b <=> Chlorophyll b. Chlorophyllide b + Phytyl diphosphate <=> Chlorophyll b + Diphosphate (R09067, EC 2.5.1.62). Catalysed by chlorophyll/bacteriochlorophyll a synthase: 104101203.
- Chlorophyll b <=> 7(1)-Hydroxychlorophyll a. 7(1)-Hydroxychlorophyll a + NAD+ <=> Chlorophyll b + NADH + H+ (R09069, EC 1.1.1.294). Catalysed by chlorophyll(ide) b reductase: 104104750, 104117385.
- 7(1)-Hydroxychlorophyll a <=> Chlorophyll a. 7(1)-Hydroxychlorophyll a + 2 Reduced ferredoxin + 2 H+ <=> Chlorophyll a + 2 Oxidized ferredoxin + H2O (R09071, EC 1.17.7.2). Catalysed by 7-hydroxymethyl chlorophyll a reductase: 104115141.
- Chlorophyll b <=> 7(1)-Hydroxychlorophyll a. 7(1)-Hydroxychlorophyll a + NADP+ <=> Chlorophyll b + NADPH + H+ (R09070, EC 1.1.1.294). Catalysed by chlorophyll(ide) b reductase: 104104750, 104117385.
- Chlorophyllide b <=> Chlorophyll b. Chlorophyll b + H2O <=> Chlorophyllide b + Phytol (R09068, EC 3.1.1.14). Catalysed by chlorophyllase: 104085961, 104093037.
- 7(1)-Hydroxychlorophyllide a <=> Chlorophyllide b. 7(1)-Hydroxychlorophyllide a + NAD+ <=> Chlorophyllide b + NADH + H+ (R08914, EC 1.1.1.294). Catalysed by chlorophyll(ide) b reductase: 104104750, 104117385.
- 7(1)-Hydroxychlorophyllide a <=> Chlorophyllide b. 7(1)-Hydroxychlorophyllide a + NADP+ <=> Chlorophyllide b + NADPH + H+ (R08915, EC 1.1.1.294). Catalysed by chlorophyll(ide) b reductase: 104104750, 104117385.
- Chlorophyllide <=> Pheophorbide a. Chlorophyllide + 2 H+ <=> Pheophorbide a + Magnesium cation (R09033, EC 4.99.1.10). Catalysed by magnesium dechelatase: 104097631, 104101412, 104101414, 104117176.
- Pheophorbide a <=> Red chlorophyll catabolite. Pheophorbide a + 2 Reduced ferredoxin + 2 H+ + Oxygen <=> Red chlorophyll catabolite + 2 Oxidized ferredoxin (R08921, EC 1.14.15.17). Catalysed by pheophorbide a oxygenase: 104101187.
- Bacteriochlorophyllide a <=> Geranylgeranyl bacteriochlorophyllide a. Geranylgeranyl diphosphate + Bacteriochlorophyllide a <=> Geranylgeranyl bacteriochlorophyllide a + Diphosphate (R11514, EC 2.5.1.133). Catalysed by chlorophyll/bacteriochlorophyll a synthase: 104101203.
- Divinyl chlorophyllide a <=> Divinylprotochlorophyllide. Divinyl chlorophyllide a + NADP+ <=> Divinylprotochlorophyllide + NADPH + H+ (R06286, EC 1.3.1.33). Catalysed by protochlorophyllide reductase: 104089301, 104096631, 104117271.
- (-)-Epiafzelechin <=> Pelargonidin. (-)-Epiafzelechin + 2 NADP+ <=> Pelargonidin + 2 NADPH + H+ (R06541, EC 1.3.1.77). Catalysed by anthocyanidin reductase: 104120432.
- (-)-Epicatechin <=> Cyanidin. (-)-Epicatechin + 2 NADP+ <=> Cyanidin + 2 NADPH + H+ (R06542, EC 1.3.1.77). Catalysed by anthocyanidin reductase: 104120432.
- Cyanidin <=> Leucocyanidin. Cyanidin + Succinate + CO2 + 2 H2O <=> Leucocyanidin + 2-Oxoglutarate + Oxygen + H+ (R05036, EC 1.14.20.4). Catalysed by anthocyanidin synthase: ANS.
- Leucocyanidin <=> Taxifolin. Leucocyanidin + NADP+ <=> Taxifolin + NADPH + H+ (R03636, EC 1.1.1.219). Catalysed by bifunctional dihydroflavonol 4-reductase/flavanone 4-reductase: 104112288.
- Leucocyanidin <=> Taxifolin. Leucocyanidin + 2-Oxoglutarate + Oxygen <=> Taxifolin + Succinate + CO2 + H2O (R05723, EC 1.14.20.4). Catalysed by anthocyanidin synthase: ANS.
- Leucocyanidin <=> (+)-Catechin. Leucocyanidin + NADPH + H+ <=> (+)-Catechin + NADP+ + H2O (R06532, EC 1.17.1.3). Catalysed by leucoanthocyanidin reductase: 104107265.
- Cyanidin <=> Cyanidin 3-O-glucoside. Cyanidin + UDP-glucose <=> Cyanidin 3-O-glucoside + UDP (R06535, EC 2.4.1.115). Catalysed by anthocyanidin 3-O-glucosyltransferase: 104093878, 104111088.
- (-)-Epigallocatechin <=> Delphinidin. (-)-Epigallocatechin + 2 NADP+ <=> Delphinidin + 2 NADPH + H+ (R06543, EC 1.3.1.77). Catalysed by anthocyanidin reductase: 104120432.
- Delphinidin <=> Leucodelphinidin. Delphinidin + Succinate + CO2 + 2 H2O <=> Leucodelphinidin + 2-Oxoglutarate + Oxygen + H+ (R05037, EC 1.14.20.4). Catalysed by anthocyanidin synthase: ANS.
- Leucodelphinidin <=> Dihydromyricetin. Leucodelphinidin + NADP+ <=> Dihydromyricetin + NADPH + H+ (R05038, EC 1.1.1.219). Catalysed by bifunctional dihydroflavonol 4-reductase/flavanone 4-reductase: 104112288.
- Leucodelphinidin <=> (+)-Gallocatechin. Leucodelphinidin + NADPH + H+ <=> (+)-Gallocatechin + NADP+ + H2O (R06533, EC 1.17.1.3). Catalysed by leucoanthocyanidin reductase: 104107265.
- Delphinidin <=> Delphinidin 3-O-glucoside. Delphinidin + UDP-glucose <=> Delphinidin 3-O-glucoside + UDP (R06536, EC 2.4.1.115). Catalysed by anthocyanidin 3-O-glucosyltransferase: 104093878, 104111088.
- Nicotine <=> Nornicotine (R06738). Catalysed by nicotine N-demethylase: 104103346, 104103347, 104111262, 104118452.
- Lathosterol <=> 7-Dehydrocholesterol. Lathosterol + 2 Ferrocytochrome b5 + Oxygen + 2 H+ <=> 7-Dehydrocholesterol + 2 Ferricytochrome b5 + 2 H2O (R07215, EC 1.14.19.20). Catalysed by Delta7-sterol 5-desaturase: 104094653, 104097923.
- 1,7-Dimethylxanthine <=> 1,7-Dimethyluric acid. 1,7-Dimethylxanthine + Oxygen + H2O <=> 1,7-Dimethyluric acid + Hydrogen peroxide (R07977, EC 1.17.3.2). Catalysed by xanthine dehydrogenase/oxidase: 104111014.
- Primary fluorescent chlorophyll catabolite <=> Red chlorophyll catabolite. Primary fluorescent chlorophyll catabolite + 2 Oxidized ferredoxin <=> Red chlorophyll catabolite + 2 Reduced ferredoxin + 2 H+ (R09032, EC 1.3.7.12). Catalysed by red chlorophyll catabolite reductase: 104108838.
- Long-chain aldehyde <=> Alkane. Long-chain aldehyde <=> Alkane + CO (R09466, EC 4.1.99.5). Catalysed by aldehyde decarbonylase: 104084728, 104084731, 104096116, 104106154, 104107044, 104116100.
- (2E,6E)-Farnesol <=> trans,trans-Farnesyl phosphate. (2E,6E)-Farnesol + CTP <=> trans,trans-Farnesyl phosphate + CDP (R09849, EC 2.7.1.216). Catalysed by farnesol kinase: 104088379, 104098382.
- (+)-Secoisolariciresinol <=> (-)-Lariciresinol. (+)-Secoisolariciresinol + NADP+ <=> (-)-Lariciresinol + NADPH + H+ (R10228, EC 1.23.1.4). Catalysed by pinoresinol/lariciresinol reductase: 104085289, 104092562, 104092564.
- (-)-Lariciresinol <=> (-)-Pinoresinol. (-)-Lariciresinol + NADP+ <=> (-)-Pinoresinol + NADPH + H+ (R10227, EC 1.23.1.3). Catalysed by pinoresinol/lariciresinol reductase: 104085289, 104092562, 104092564.
- (2E,6E)-Farnesol <=> 2-trans,6-trans-Farnesal. (2E,6E)-Farnesol + NAD+ <=> 2-trans,6-trans-Farnesal + NADH + H+ (R10412, EC 1.1.1.354). Catalysed by NAD+-dependent farnesol dehydrogenase: 104093090, 104115889.
- Very-long-chain (3R)-3-hydroxyacyl-CoA <=> Very-long-chain 3-oxoacyl-CoA. Very-long-chain (3R)-3-hydroxyacyl-CoA + NADP+ <=> Very-long-chain 3-oxoacyl-CoA + NADPH + H+ (R10826, EC 1.1.1.330). Catalysed by 17beta-estradiol 17-dehydrogenase / very-long-chain 3-oxoacyl-CoA reductase: 104087941.
- Very-long-chain (3R)-3-hydroxyacyl-CoA <=> Very-long-chain trans-2,3-dehydroacyl-CoA. Very-long-chain (3R)-3-hydroxyacyl-CoA <=> Very-long-chain trans-2,3-dehydroacyl-CoA + H2O (R10827, EC 4.2.1.134). Catalysed by very-long-chain (3R)-3-hydroxyacyl-CoA dehydratase: 104087329, 104114910, 104121448.
- Very-long-chain trans-2,3-dehydroacyl-CoA <=> Very-long-chain acyl-CoA. Very-long-chain acyl-CoA + NADP+ <=> Very-long-chain trans-2,3-dehydroacyl-CoA + NADPH + H+ (R10828, EC 1.3.1.93). Catalysed by very-long-chain enoyl-CoA reductase: 104088381.
- Bacteriochlorophyll a <=> Geranylgeranyl bacteriochlorophyllide a. Bacteriochlorophyll a + 3 NADP+ <=> Geranylgeranyl bacteriochlorophyllide a + 3 NADPH + 3 H+ (R11226, EC 1.3.1.111). Catalysed by geranylgeranyl diphosphate/geranylgeranyl-bacteriochlorophyllide a reductase: 104107635, 104116841.
- Dihydro-4-coumaroyl-CoA <=> Phloretin. Dihydro-4-coumaroyl-CoA + 3 Malonyl-CoA <=> Phloretin + 4 CoA + 3 CO2 (R12117, EC 2.3.1.74). Catalysed by chalcone synthase: 104102692, 104102693, 104109127, 104111718.
- 9-Hydroxy-12-oxo-10(E),15(Z)-octadecadienoic acid <=> 9-Hydroxy-12-oxo-15(Z)-octadecenoic acid. 9-Hydroxy-12-oxo-10(E),15(Z)-octadecadienoic acid + NADPH + H+ <=> 9-Hydroxy-12-oxo-15(Z)-octadecenoic acid + NADP+ (R12141, EC 1.3.1.-). Catalysed by chloroplastic oxoene reductase: 104084889, 104084890, 104101908.
- 4-(1-Methyl-2-pyrrolidinyl)-3-oxobutanoate <=> Tropinone. 4-(1-Methyl-2-pyrrolidinyl)-3-oxobutanoate + [Reduced NADPH---hemoprotein reductase] + Oxygen <=> Ecgonone + [Oxidized NADPH---hemoprotein reductase] + 2 H2O (R13546, EC 1.14.14.194). Catalysed by ecgonone synthase: 104108880.
- UDP-glucose <=> D-Glucose 1-phosphate. UDP-glucose + H2O <=> UMP + D-Glucose 1-phosphate (R00287, EC 3.6.1.9). Catalysed by ectonucleotide pyrophosphatase/phosphodiesterase family member 1/3: 104094337.
- UDP-glucose <=> D-Glucose 1-phosphate. UTP + D-Glucose 1-phosphate <=> Diphosphate + UDP-glucose (R00289, EC 2.7.7.64, 2.7.7.9). Catalysed by UTP--glucose-1-phosphate uridylyltransferase: 104094835, 104108892, 104117584; UDP-sugar pyrophosphorylase: 104119089.
- UDP-glucose <=> Amylose. UDP-glucose + Amylose <=> UDP + Amylose (R00292, EC 2.4.1.242). Catalysed by granule-bound starch synthase: 104114157.
- D-Fructose <=> D-Fructose 6-phosphate. ATP + D-Fructose <=> ADP + D-Fructose 6-phosphate (R00760, EC 2.7.1.1, 2.7.1.4). Catalysed by hexokinase: 104097075, 104100202, 104100898, 104113874, 104114026, 104117042; fructokinase: 104097239, 104099662, 104103656, 104110891, 104116257.
- UDP-glucose <=> Sucrose 6'-phosphate. UDP-glucose + D-Fructose 6-phosphate <=> UDP + Sucrose 6'-phosphate (R00766, EC 2.4.1.14). Catalysed by sucrose-phosphate synthase: 104095849, 104101876, 104106492, 104110702.
- Sucrose 6'-phosphate <=> Sucrose. Sucrose 6'-phosphate + H2O <=> Sucrose + Orthophosphate (R00805, EC 3.1.3.24). Catalysed by sucrose-6-phosphatase: 104101716, 104121433.
- Sucrose <=> D-Fructose. Sucrose + H2O <=> D-Fructose + D-Glucose (R00801, EC 3.2.1.20, 3.2.1.26). Catalysed by alpha-glucosidase: 104097847, 104111562; beta-fructofuranosidase: 104089280, 104093195, 104095737, 104096351, 104111777, 104112343, 104117109, 104118815, 104120469.
- Sucrose <=> UDP-glucose. UDP-glucose + D-Fructose <=> UDP + Sucrose (R00806, EC 2.4.1.13). Catalysed by sucrose synthase: 104087069, 104096609, 104108826, 104116253, 104116323, 104116324.
- UDP-glucose <=> alpha,alpha'-Trehalose 6-phosphate. UDP-glucose + alpha-D-Glucose 6-phosphate <=> UDP + alpha,alpha'-Trehalose 6-phosphate (R02737, EC 2.4.1.15). Catalysed by trehalose 6-phosphate synthase/phosphatase: 104087472, 104091691, 104092048, 104099360, 104100398, 104100637, 104105815, 104108067, 104115635, 104116049, 104119194.
- alpha,alpha'-Trehalose 6-phosphate <=> alpha,alpha-Trehalose. alpha,alpha'-Trehalose 6-phosphate + H2O <=> alpha,alpha-Trehalose + Orthophosphate (R02778, EC 3.1.3.12). Catalysed by trehalose 6-phosphate phosphatase: 104085208, 104091648, 104103052, 104106669, 104116541, 104117283, 104120016, 104120740; trehalose 6-phosphate synthase/phosphatase: 104087472, 104091691, 104092048, 104099360, 104100398, 104100637, 104105815, 104108067, 104115635, 104116049, 104119194.
- Links UDP-glucose and UDP-6-sulfoquinovose. UDP-glucose + Sulfite <=> UDP-6-sulfoquinovose + H2O (R05775, EC 3.13.1.1). Catalysed by UDP-sulfoquinovose synthase: 104092521.
- (S)-3-Methyl-2-oxopentanoic acid + Enzyme N6-(lipoyl)lysine <=> [Dihydrolipoyllysine-residue (2-methylpropanoyl)transferase] S-(2-methylbutanoyl)dihydrolipoyllysine + CO2 (R04225, EC 1.2.4.4). Catalysed by 2-oxoisovalerate dehydrogenase E1 component subunit alpha: 104106865, 104116455, 104117239, 104120192, 104120193; 2-oxoisovalerate dehydrogenase E1 component subunit beta: 104098958, 104100658.
- 4-(1-Methyl-2-pyrrolidinyl)-3-oxobutanoate <=> Tropinone (R06733). Catalysed by ecgonone synthase: 104108880.
- Prephytoene diphosphate <=> all-trans-Phytoene + Diphosphate (R07270, EC 2.5.1.32). Catalysed by 15-cis-phytoene synthase: 104084983, 104098801, 104121361.
- Episterol + 2 Ferrocytochrome b5 + Oxygen + 2 H+ <=> 5,7,24(28)-Ergostatrienol + 2 Ferricytochrome b5 + 2 H2O (R07505). Catalysed by Delta7-sterol 5-desaturase: 104094653, 104097923.
- Enzyme N6-(dihydrolipoyl)lysine + NAD+ <=> Enzyme N6-(lipoyl)lysine + NADH + H+ (R07618, EC 1.8.1.4). Catalysed by dihydrolipoyl dehydrogenase: 104087490, 104090358, 104091597, 104098841, 104102072.

[Other genes on the map]
- 104118919: pyruvate, phosphate dikinase 2 isoform X1 [K01006; EC 2.7.9.1]
- 104090753: pyruvate decarboxylase 2 isoform X1 [K01568; EC 4.1.1.1]
- 104101672: pyruvate decarboxylase 1 [K01568; EC 4.1.1.1]
- 104114161: pyruvate decarboxylase 1-like [K01568; EC 4.1.1.1]
- 104118788: pyruvate decarboxylase 1 [K01568; EC 4.1.1.1]
- 104106554: N-carbamoylputrescine amidase [K12251; EC 3.5.1.53]
- 104086258: cytochrome P450 734A1 [K15639; EC 1.14.-.-]
- 104086303: cytochrome P450 734A1-like [K15639; EC 1.14.-.-]
- 104089865: cytochrome P450 711A1 [K20771; EC 1.14.-.-]
- 104110542: gamma-glutamyl peptidase 3-like [K22314; EC 3.4.19.16]
- 104111543: gamma-glutamyl peptidase 5-like [K22314; EC 3.4.19.16]

[Modules complete in this genome]
- Lysine biosynthesis, DAP aminotransferase pathway, aspartate => lysine (M00527)
- Tocopherol/tocotorienol biosynthesis, homogentisate + phytyl/geranylgeranyl-PP => tocopherol/tocotorienol (M00112)
- Jasmonic acid biosynthesis (M00113)
- Valine/isoleucine biosynthesis, pyruvate => valine / 2-oxobutanoate => isoleucine (M00019)
- Cysteine biosynthesis, serine => cysteine (M00021)
- Shikimate pathway, phosphoenolpyruvate + erythrose-4P => chorismate (M00022)
- Tryptophan biosynthesis, chorismate => tryptophan (M00023)
- Riboflavin biosynthesis, plants and bacteria, GTP => riboflavin/FMN/FAD (M00125)
- Ethylene biosynthesis, methionine => ethylene (M00368)
- C10-C20 isoprenoid biosynthesis, bacteria (M00364)
- C10-C20 isoprenoid biosynthesis, plants (M00366)
- Histidine biosynthesis, PRPP => histidine (M00026)
- Tyrosine biosynthesis, chorismate => arogenate => tyrosine (M00040)
- Flavanone biosynthesis, phenylalanine => naringenin (M00137)
- Flavonoid biosynthesis, naringenin => pelargonidin (M00138)
- Monolignol biosynthesis, phenylalanine/tyrosine => monolignol (M00039)
- Castasterone biosynthesis, plants, campesterol => castasterone (M00371)
- Glyoxylate cycle (M00012)
- Abscisic acid biosynthesis, plants, 9'-cis-neoxanthin/9-cis-violaxanthin => abscisic acid (M00372)
- Ascorbate biosynthesis, plants, fructose-6P => ascorbate (M00114)
- Threonine biosynthesis, aspartate => homoserine => threonine (M00018)
- Heme biosynthesis, plants and bacteria, glutamate => heme (M00121)
- C5 isoprenoid biosynthesis, mevalonate pathway (M00095)
- C5 isoprenoid biosynthesis, non-mevalonate pathway (M00096)
- Lycopene biosynthesis, geranylgeranyl-PP => lycopene (M00097)
- Photorespiration (M00532)
- Leucine biosynthesis, 2-oxoisovalerate => 2-oxoisocaproate (M00432)
- Phenylalanine biosynthesis, chorismate => arogenate => phenylalanine (M00910)
- Gibberellin A12 biosynthesis, plants, GAPP => GA12 (M00927)
- Phytosterol biosynthesis, squalene 2,3-epoxide => campesterol/sitosterol (M00917)
- Phylloquinone biosynthesis, chorismate (+ phytyl-PP) => phylloquinol (M00932)
- Plastoquinone biosynthesis, homogentisate + solanesyl-PP => plastoquinol (M00933)
- Melatonin biosynthesis, plants, tryptophan => serotonin => melatonin (M00936)
- Gibberellin A4/A1 biosynthesis, plants, GA12/GA53 => GA4/GA1 (M00928)
- Lutein biosynthesis, plants, lycopene => lutein (M01040)
- Xanthophyll cycle (M01046)
- Zeaxanthin biosynthesis, lycopene => beta-carotene => zeaxanthin (M01045)
